Nucleotide sugar metabolism in Enterococcus faecium TX0133a04
Subsystem of AGORA2 Enterococcus faecium TX0133a04, a genome-scale metabolic model of Enterococcus faecium TX0133a04, version 2.01. It holds 3 reactions and 8 genes.

- dTTP + D-Glucose 1-phosphate + H+ → dTDP-glucose(2-) + Diphosphate in the cytosol. Glucose-1-Phosphate Thymidylyltransferase (EC 2.7.7.24), encoded by HMPREF9525_RS12000 or rfbA [WP_002286449.1].
- dTDP-glucose(2-) → dTDP-4-dehydro-6-deoxy-alpha-D-glucose(2-) + H2O in the cytosol. DTDPglucose 4, 6-Dehydratase (EC 4.2.1.46), encoded by HMPREF9525_RS11395 or WP_002297059.1 or rfbB [WP_002296544.1] or HMPREF9525_RS11990.
- ATP + alpha-D-Ribose 5-phosphate ⇌ ADP + H+ + D-Ribose 1,5-bisphosphate in the cytosol. ATP:D-ribose-5-phosphate 1-phosphotransferase, encoded by HMPREF9525_RS01915 or E6A31_RS10500 [WP_002289675.1].